One subsystem of Model Exported from COBRA Toolbox (emilpaulitz/PCM), a genome-scale metabolic model of Arabidopsis thaliana: 7 reactions and 10 genes.

1. L-Valine:2-oxoglutarate aminotransferase, EC 2.6.1.42
   alpha-Ketoglutarate, 2-Oxoglutarate + L-Valine ⇌ Glutamate + 3-Methyl-2-oxobutanoate  (chloroplast)
   Genes: LOC125202709

2. (R)-2,3-Dihydroxy-3-methylbutanoate hydro-lyase, EC 4.2.1.9
   (R)-2,3-dihydroxy-3-methylbutanoate ⇌ H2O, water + 3-Methyl-2-oxobutanoate  (chloroplast)
   Genes: LOC125196398 or lcl_NC_062970.1_prot_XP_047950849.1_5680

3. 3-aminopropanal:NAD+ oxidoreductase, EC 1.2.1.19, 1.2.1.3, 1.2.1.5
   H2O, water + Nicotinamide adenine dinucleotide + 3-Aminopropanal → Nicotinamide adenine dinucleotide - reduced + H+, proton + beta-Alanine  (chloroplast)
   Genes: ALDH3I1 or ALDH10A8
   Note: Imported from aragem model, gpr from Uniprot

4. (R)-2,3-dihydroxy-3-methylbutanoate:NADP+ oxidoreductase (isomerizing), EC 1.1.1.86
   Nicotinamide adenine dinucleotide phosphate + (R)-2,3-dihydroxy-3-methylbutanoate ⇌ Nicotinamide adenine dinucleotide phosphate - reduced + H+, proton + 2-Acetolactate  (chloroplast)
   Genes: LOC125186869 or LOC125196074 or lcl_NC_062969.1_prot_XP_047939302.1_399 or lcl_NC_062970.1_prot_XP_047950394.1_6641

5. 5,6-Dihydrouracil:NADP+ oxidoreductase, EC 1.3.1.2
   Nicotinamide adenine dinucleotide phosphate + 5,6-Dihydrouracil ⇌ Nicotinamide adenine dinucleotide phosphate - reduced + H+, proton + Uracil  (chloroplast)
   Genes: PYD1

6. 3-ureidopropanoate amidohydrolase, EC 3.5.1.6
   H2O, water + H+, proton + 3-Ureidopropionate → CO2, carbon dioxide + Ammonia + beta-Alanine  (chloroplast)
   Genes: unknown gene
   Note: Evidence and GPR from Uniprot or BRENDA

7. 5,6-dihydrouracil amidohydrolase, EC 3.5.2.2
   H2O, water + 5,6-Dihydrouracil ⇌ 3-Ureidopropionate  (chloroplast)
   Genes: unknown gene
   Note: Evidence and GPR from Uniprot or BRENDA

Subsystem: Pantothenate and CoA biosynthesis